Phosphotransferase system (PTS) - Microbulbifer sp. YPW1
KEGG pathway micy02060
Organism: Microbulbifer sp. YPW1 (Prokaryotes > Bacteria > other Gammaproteobacteria > Microbulbifer)
Genes are placed on KEGG's reference pathway by orthology. The organism may not use every step.
Only part of this genome's gene assignments is listed here.
Class: Environmental Information Processing > Membrane transport

Interactions and regulation (reference wiring, genes placed by orthology)
  Key: -> activation, -| inhibition, => induced expression, =| repressed expression, --- binding, -+- dissociation, ..> indirect effect, -/- lost interaction, ... state change.
  Nitrogen is linked to ptsN (relation type not given)

Genes
  ptsN (HUW35_01255): nitrogen PTS system EIIA component [K02806; EC 2.7.1.-]
  ptsP (HUW35_03985): phosphotransferase system, enzyme I, PtsP [K08484; EC 2.7.3.9]
